Actinoplanes_sp_OR16_lcp (mifne/co-cultivation-metabolic-atlas): Alternate Carbon and Nitrogen source, Dipeptide Metabolism
Organism: Actinoplanes sp. OR16
13 reactions and 1 gene.
The model file names no subsystems; reactions are grouped by the subsystem or pathway that their identifiers have in BiGG, VMH, KEGG or MetaCyc, so a group may be only a fragment of its pathway.

reaction | equation | compartment | EC | gene rule | PMID
AMPTASEAH: Aminopeptidase  Ala His | L alaninylhistidine + H2O -> L-Alanine + L-Histidine | cytosol | - | ACTI_34930 | -
AMPTASEAL: Aminopeptidase  Ala Leu | L alaninylleucine + H2O -> L-Alanine + L-Leucine | cytosol | - | ACTI_34930 | -
LEULEULAPc: Hydrolysis of Leucylleucine in the small intestine for cellular uptake | H2O + Leucylleucine <-> 2 L-Leucine | cytosol | 3.4.13 | ACTI_34930 | -
AMPTASEAT: Aminopeptidase  Ala Thr | L alaninylthreonine + H2O -> L-Alanine + L-Threonine | cytosol | - | ACTI_34930 | -
AMPTASEATRP: Aminopeptidase  Ala Trp | L alaninyltryptophan + H2O -> L-Alanine + L-Tryptophan | cytosol | - | ACTI_34930 | -
AMPTASEGGLN: Aminopeptidase  Gly Gln | L glycinylglutamine + H2O -> L-Glutamine + Glycine | cytosol | - | ACTI_34930 | -
AMPTASEGGLU: Aminopeptidase  Gly Glu | L glycinylglutamate + H2O -> L-Glutamate + Glycine | cytosol | - | ACTI_34930 | -
AMPTASEGM: Aminopeptidase  Gly Met | L Glycinylmethionine + H2O -> Glycine + L-Methionine | cytosol | - | ACTI_34930 | -
AMPTASEGS: Aminopeptidase  Gly Ser | L glycinylserine + H2O -> Glycine + L-Serine | cytosol | - | ACTI_34930 | -
AMPTASEHG: Aminopeptidase  His Gly | H2O + L histidinylglycine -> Glycine + L-Histidine | cytosol | - | ACTI_34930 | -
AMPTASEHH: Aminopeptidase  His His | H2O + L histidinylhistidine -> 2 L-Histidine | cytosol | - | ACTI_34930 | -
GLYGLYCNc: Hydrolysis of glycylycine for uptake | Glycylglycine + H2O -> 2 Glycine | cytosol | - | ACTI_34930 | -
GLYPHEHYc: Hydrolysis of glycylphenylalanine | Glycylphenylalanine + H2O -> Glycine + L-Phenylalanine | cytosol | 3.4.11.2 | ACTI_34930 | -